One subsystem of Oscillatoria-nigro-viridis (paromita98/RECONSTRUCTION-OF-GENOME-SCALE-METABOLIC-MODEL), a genome-scale metabolic model of an organism or community that the file does not name: 3 reactions and 1 gene.

- H2O + NAD + AIR → 4 H+ + NADH + 2 Formate + 4-Amino-5-phosphomethyl-2-methylpyrimidine in the cytosol. 4-amino-2-methyl-5-phosphomethylpyrimidine synthetase (EC 4.1.99.17), encoded by NC_019729_1_3562836_3564128.
- H+ + ATP + 4-Amino-5-phosphomethyl-2-methylpyrimidine ⇌ ADP + 4-Amino-2-methyl-5-diphosphomethylpyrimidine in the cytosol. ATP:4-amino-2-methyl-5-phosphomethylpyrimidine phosphotransferase (EC 2.7.4.7), no gene assigned.
- S-Adenosyl-L-methionine + AIR → 2 H+ + Formate + L-Methionine + CO + 4-Amino-5-phosphomethyl-2-methylpyrimidine + 5'-Deoxyadenosine in the cytosol. thiC (gene name) (EC 4.1.99.17), encoded by NC_019729_1_3562836_3564128.

Subsystem: 4-amino-2-methyl-5-diphosphomethylpyrimidine biosynthesis